Purine metabolism in Eggerthella lenta (metagenomic species pangenome msp_0573)
Subsystem of Gut microbiome atlas model msp_0573, a genome-scale metabolic model of Eggerthella lenta (metagenomic species pangenome msp_0573). It holds 68 reactions.
The model file names no subsystems; reactions are grouped by the subsystem or pathway that their identifiers have in BiGG, VMH, KEGG or MetaCyc, so a group may be only a fragment of its pathway.

- H2O + ATP => ADP + Phosphate + H+ in the cytosol. ATP phosphohydrolase (protein-secreting) (EC 3.6.1.3, 3.6.1.5, 3.6.1.8, 3.6.1.15, 3.6.3.1, 3.6.3.2, 3.6.3.3, 3.6.3.4, 3.6.3.5, 3.6.3.6, 3.6.3.7, 3.6.3.8, 3.6.3.9, 3.6.3.10, 3.6.3.11, 3.6.3.12, 3.6.3.14, 3.6.3.15, 3.6.3.16, 3.6.3.17, 3.6.3.18, 3.6.3.19, 3.6.3.20, 3.6.3.21, 3.6.3.22, 3.6.3.23, 3.6.3.24, 3.6.3.25, 3.6.3.26, 3.6.3.27, 3.6.3.28, 3.6.3.29, 3.6.3.30, 3.6.3.31, 3.6.3.32, 3.6.3.33, 3.6.3.34, 3.6.3.35, 3.6.3.36, 3.6.3.37, 3.6.3.38, 3.6.3.39, 3.6.3.40, 3.6.3.41, 3.6.3.42, 3.6.3.43, 3.6.3.44, 3.6.3.46, 3.6.3.47, 3.6.3.48, 3.6.3.49, 3.6.3.50, 3.6.3.51, 3.6.3.52, 3.6.3.53, 3.6.4.1, 3.6.4.2, 3.6.4.3, 3.6.4.4, 3.6.4.5, 3.6.4.6, 3.6.4.7, 3.6.4.8, 3.6.4.9, 3.6.4.10, 3.6.4.11, 3.6.1.-), no gene assigned.
- ATP => PPi + cAMP in the cytosol. ATP pyrophosphate-lyase (cyclizing) (EC 4.6.1.1), no gene assigned.
- ATP + AMP <=> 2 ADP in the cytosol. ATP:AMP phosphotransferase (EC 2.7.4.3), no gene assigned.
- H2O + 2 H+ + Urea => CO2 + 2 NH3 in the cytosol. Urea amidohydrolase (EC 3.5.1.5), no gene assigned.
- ATP + CO2 + NH3 <=> ADP + H+ + Carbamoylphosphate in the cytosol. ATP:carbamate phosphotransferase (EC 2.7.2.2), no gene assigned.
- H2O + AMP => Phosphate + H+ + Adenosine in the cytosol. Adenosine 5'-monophosphate phosphohydrolase (EC 3.1.3.5, 3.1.3.5), no gene assigned.
- H2O + Adenosine <=> D-Ribose + Adenine in the cytosol. Adenosine ribohydrolase (EC 3.2.2.1, 3.2.2.7, 3.2.2.8), no gene assigned.
- H2O + Guanosine <=> D-Ribose + Guanine in the cytosol. Guanosine ribohydrolase (EC 3.2.2.1, 3.2.2.8), no gene assigned.
- H2O + Inosine <=> D-Ribose + HYXN in the cytosol. Inosine ribohydrolase (EC 3.2.2.1, 3.2.2.2, 3.2.2.8), no gene assigned.
- H2O + Xanthosine <=> D-Ribose + XAN in the cytosol. Xanthosine ribohydrolase (EC 3.2.2.1, 3.2.2.8), no gene assigned.
- PRPP + XAN => PPi + XMP in the cytosol. XMP:pyrophosphate phosphoribosyltransferase (EC 2.4.2.22, 2.4.2.8), no gene assigned.
- H2O + NAD + IMP <=> NADH + H+ + XMP in the cytosol. IMP:NAD+ oxidoreductase (EC 1.1.1.205), no gene assigned.
- ATP + NH3 + XMP <=> PPi + AMP + H+ + GMP in the cytosol. Xanthosine-5'-phosphate:ammonia ligase (AMP-forming) (EC 6.3.4.1, 6.3.5.2), no gene assigned.
- ATP + GMP <=> ADP + GDP in the cytosol. ATP:(d)GMP phosphotransferase (EC 2.7.4.8), no gene assigned.
- H2O + GMP => Phosphate + H+ + Guanosine in the cytosol. Guanosine 5'-monophosphate phosphohydrolase (EC 3.1.3.5, 3.1.3.5), no gene assigned.
- Phosphate + H+ + Guanosine <=> Guanine + Ribose 1-phosphate in the cytosol. guanosine:orthophosphate ribosyltransferase (EC 2.4.2.1, 2.4.2.15), no gene assigned.
- PRPP + Guanine => PPi + GMP in the cytosol. GMP:pyrophosphate phosphoribosyltransferase (EC 2.4.2.7, 2.4.2.8, 2.4.2.22), no gene assigned.
- H2O + H+ + Guanine => NH3 + XAN in the cytosol. Guanine aminohydrolase (EC 3.5.4.3), no gene assigned.
- Phosphate + H+ + Xanthosine <=> XAN + Ribose 1-phosphate in the cytosol. Xanthosine:orthophosphate ribosyltransferase (EC 2.4.2.1), no gene assigned.
- Phosphate + H+ + Adenosine <=> Adenine + Ribose 1-phosphate in the cytosol. Adenosine:orthophosphate ribosyltransferase (EC 2.4.2.1), no gene assigned.
- PRPP + Adenine => PPi + AMP in the cytosol. AMP:pyrophosphate phosphoribosyltransferase (EC 2.4.2.7, 2.4.2.8), no gene assigned.
- H2O + H+ + Adenine => NH3 + HYXN in the cytosol. Adenine aminohydrolase (EC 3.5.4.2), no gene assigned.
- PRPP + HYXN => PPi + IMP in the cytosol. IMP:pyrophosphate phosphoribosyltransferase (EC 2.4.2.8), no gene assigned.
- H2O + IMP => Phosphate + H+ + Inosine in the cytosol. Inosine 5'-monophosphate phosphohydrolase (EC 3.1.3.5, 3.1.3.5), no gene assigned.
- Phosphate + H+ + Inosine <=> HYXN + Ribose 1-phosphate in the cytosol. inosine:orthophosphate ribosyltransferase (EC 2.4.2.1, 2.4.2.15), no gene assigned.
- Phosphate + H+ + Deoxyinosine <=> HYXN + deoxyribose-1-phosphate in the cytosol. Deoxyinosine:orthophosphate ribosyltransferase (EC 2.4.2.1, 2.4.2.4), no gene assigned.
- Phosphate + H+ + Deoxyguanosine <=> Guanine + deoxyribose-1-phosphate in the cytosol. Deoxyguanosine:orthophosphate ribosyltransferase (EC 2.4.2.1, 2.4.2.4), no gene assigned.
- Phosphate + H+ + Deoxyadenosine <=> Adenine + deoxyribose-1-phosphate in the cytosol. Deoxyadenosine:orthophosphate ribosyltransferase (EC 2.4.2.1, 2.4.2.4), no gene assigned.
- H2O + IMP <=> FAICAR in the cytosol. IMP 1,2-hydrolase (decyclizing) (EC 3.5.4.10), no gene assigned.
- GTP + L-Aspartate + IMP <=> Phosphate + GDP + 2 H+ + Adenylosuccinate in the cytosol. IMP:L-aspartate ligase (GDP-forming) (EC 6.3.4.4), no gene assigned.
- Adenylosuccinate <=> AMP + Fumarate in the cytosol. N6-(1,2-Dicarboxyethyl)AMP AMP-lyase (EC 4.3.2.2), no gene assigned.
- SAICAR <=> Fumarate + AICAR in the cytosol. 1-(5'-Phosphoribosyl)-5-amino-4-(N-succinocarboxamide)-imidazole (EC 4.3.2.2), no gene assigned.
- 10-Formyltetrahydrofolate + AICAR => Tetrahydrofolate + FAICAR in the cytosol. 10-Formyltetrahydrofolate:5'-phosphoribosyl-5-amino-4- (EC 2.1.2.3), no gene assigned.
- H2O + ATP + L-Glutamine + XMP => PPi + AMP + L-Glutamate + H+ + GMP in the cytosol. Xanthosine-5'-phosphate:L-glutamine amido-ligase (AMP-forming) (EC 6.3.5.2), no gene assigned.
- H2O + XMP => Phosphate + H+ + Xanthosine in the cytosol. Xanthosine 5'-phosphate phosphohydrolase (EC 3.1.3.5, 3.1.3.5), no gene assigned.
- ATP + GDP <=> ADP + GTP in the cytosol. ATP:nucleoside-diphosphate phosphatransferase (EC 2.7.4.6), no gene assigned.
- ATP + NDP <=> ADP + NTP in the cytosol. ATP:nucleoside-diphosphate phosphatransferase (EC 2.7.4.6), no gene assigned.
- H2O + GTP => PPi + GMP in the cytosol. Guanosine 5'-triphosphate pyrophosphohydrolase (EC 3.6.1.8, 3.6.1.19), no gene assigned.
- ATP + GTP => AMP + Guanosine 5'-triphosphate,3'-diphosphate in the cytosol. ATP:GTP 3'-pyrophosphotransferase (EC 2.7.6.5), no gene assigned.
- H2O + Guanosine 5'-triphosphate,3'-diphosphate => Phosphate + H+ + Guanosine 3',5'-bis(diphosphate) in the cytosol. Guanosine 3'-diphosphate 5'-triphosphate 5'-phosphohydrolase (EC 3.6.1.11, 3.6.1.40), no gene assigned.
- GDP + Phosphoenolpyruvate => Pyruvate + GTP in the cytosol. GTP:pyruvate O2-phosphotransferase (EC 2.7.1.40), no gene assigned.
- GTP => PPi + cGMP in the cytosol. GTP pyrophosphate-lyase (cyclizing) (EC 4.6.1.1, 4.6.1.2), no gene assigned.
- ATP + IDP <=> ADP + ITP in the cytosol. ATP:nucleoside-diphosphate phosphatransferase (EC 2.7.4.6), no gene assigned.
- H2O + ITP => PPi + IMP in the cytosol. Inosine 5'-triphosphate pyrophosphohydrolase (EC 3.6.1.8, 3.6.1.19), no gene assigned.
- H2O + ADPribose => AMP + ribose-5-phosphate in the cytosol. ADPribose ribophosphohydrolase (EC 3.6.1.13), no gene assigned.
- H2O + L-Glutamine + PRPP => PPi + L-Glutamate + 5-Phosphoribosylamine in the cytosol. 5-Phosphoribosylamine:pyrophosphate phosphoribosyltransferase (EC 2.4.2.14), no gene assigned.
- ATP + Glycine + 5-Phosphoribosylamine => ADP + Phosphate + H+ + GAR in the cytosol. 5-Phospho-D-ribosylamine:glycine ligase (ADP-forming) (EC 6.3.4.13), no gene assigned.
- 10-Formyltetrahydrofolate + GAR => H+ + Tetrahydrofolate + N-Formyl-GAR in the cytosol. 10-Formyltetrahydrofolate:5'-phosphoribosylglycinamide (EC 2.1.2.2), no gene assigned.
- H2O + ATP + L-Glutamine + N-Formyl-GAR => ADP + Phosphate + L-Glutamate + H+ + 5'-Phosphoribosylformylglycinamidine in the cytosol. 5'-Phosphoribosylformylglycinamide:L-glutamine amido-ligase (EC 6.3.5.3), no gene assigned.
- ATP + 5'-Phosphoribosylformylglycinamidine <=> ADP + Phosphate + H+ + AIR in the cytosol. 2-(Formamido)-N1-(5-phosphoribosyl)acetamidine cyclo-ligase (EC 6.3.3.1), no gene assigned.
- H2O + XTP => PPi + XMP in the cytosol. XTP pyrophosphohydrolase (EC 3.6.1.19), no gene assigned.
- ATP + dIDP <=> ADP + dITP in the cytosol. ATP:nucleoside-diphosphate phosphatransferase (EC 2.7.4.6), no gene assigned.
- H2O + dITP => PPi + dIMP in the cytosol. 2'-Deoxyinosine-5'-triphosphate pyrophosphohydrolase (EC 3.6.1.19), no gene assigned.
- H2O + 2',3'-Cyclic AMP => 3'-AMP in the cytosol. 2',3'-Cyclic AMP 3'-nucleotidohydrolase (EC 3.1.4.16), no gene assigned.
- H2O + 3'-AMP => Phosphate + H+ + Adenosine in the cytosol. 3'-Adenosine monophosphate phosphohydrolase (EC 3.1.3.6), no gene assigned.
- PRPP + 5-Amino-4-imidazolecarboxyamide => PPi + AICAR in the cytosol. 1-(5'-Phosphoribosyl)-5-amino-4-imidazolecarboxamide:pyrophosphate (EC 2.4.2.7), no gene assigned.
- ATP + L-Aspartate + 5'-Phosphoribosyl-4-carboxy-5-aminoimidazole => ADP + Phosphate + 2 H+ + SAICAR in the cytosol. 1-(5-Phosphoribosyl)-5-amino-4-carboxyimidazole:L-aspartate ligase (EC 6.3.2.6), no gene assigned.
- H2O + 2',3'-Cyclic GMP => Gp in the cytosol. 2',3'-Cyclic GMP 3'-nucleotidohydrolase (EC 3.1.4.16), no gene assigned.
- H2O + Gp => Phosphate + H+ + Guanosine in the cytosol. Guanosine 3'-phosphate phosphohydrolase (EC 3.1.3.6), no gene assigned.
- 5'-Phosphoribosyl-4-carboxy-5-aminoimidazole => H+ + 5-phosphoribosyl-5-carboxyaminoimidazole in the cytosol. 5-carboxyamino-1-(5-phospho-D-ribosyl)imidazole carboxymutase (EC 5.4.99.18), no gene assigned.
- GDP + trdrd => H2O + dGDP + trdox in the cytosol. Ribonucleotide reductase: GDP (EC 1.17.4.1), no gene assigned.
- ATP + dGDP <=> ADP + dGTP in the cytosol. ATP:nucleoside-diphosphate phosphatransferase (EC 2.7.4.6), no gene assigned.
- H2O + dGTP => PPi + dGMP in the cytosol. 2'-Deoxyguanosine 5'-triphosphate pyrophosphohydrolase (EC 3.6.1.19), no gene assigned.
- H2O + dGMP => Phosphate + H+ + Deoxyguanosine in the cytosol. 2'-Deoxyguanosine 5'-monophosphate phosphohydrolase (EC 3.1.3.5, 3.1.3.5), no gene assigned.
- H+ + Deoxyguanosine + Triphosphate => H2O + dGTP in the cytosol. dGTP triphosphohydrolase (EC 3.1.5.1), no gene assigned.
- ATP + dGMP <=> ADP + dGDP in the cytosol. ATP:(d)GMP phosphotransferase (EC 2.7.4.12, 2.7.4.8), no gene assigned.
- Phosphoenolpyruvate + dGDP => Pyruvate + dGTP in the cytosol. dATP:pyruvate O2-phosphotransferase (EC 2.7.1.40), no gene assigned.
- GTP + trdrd => H2O + dGTP + trdox in the cytosol. Ribonucleotide reductase: GTP (EC 1.17.4.2), no gene assigned.